Degradation of aromatic compounds - Escherichia coli O157:H7 EC4115 (EHEC)
KEGG pathway ecf01220
Organism: Escherichia coli O157:H7 EC4115 (EHEC) (Prokaryotes > Bacteria > Enterobacteria > Escherichia)
The steps and any description are KEGG's general ones. This genome's genes are matched to them by orthology.
Class: Pathway map

Microorganisms are known to be capable of degrading diverse chemical substances including man-made chemicals in the environment that are mostly aromatic compounds. This diagram illustrates combination patterns of reaction modules for biodegradation of aromatic compounds, consisting of three main types of ring dihydroxylation modules, followed by meta- or ortho-cleavage modules, together with an optional preprocessing module for converting methyl group to carboxyl group on the aromatic ring.

Trans-cinnamate degradation, trans-cinnamate => acetyl-CoA (module M00545, complete in this genome):
(1) trans-Cinnamate => cis-3-(3-Carboxyethenyl)-3,5-cyclohexadiene-1,2-diol. trans-Cinnamate + Oxygen + NADH + H+ <=> cis-3-(3-Carboxyethenyl)-3,5-cyclohexadiene-1,2-diol + NAD+ (R06783, EC 1.14.12.19). Catalysed by 3-phenylpropionate/trans-cinnamate dioxygenase ferredoxin reductase component: hcaD (ECH74115_3774); 3-phenylpropionate/trans-cinnamate dioxygenase subunit beta: hcaF (ECH74115_3771); 3-phenylpropionate/trans-cinnamate dioxygenase ferredoxin component: hcaC (ECH74115_3772).
(2) cis-3-(3-Carboxyethenyl)-3,5-cyclohexadiene-1,2-diol => trans-2,3-Dihydroxycinnamate. cis-3-(3-Carboxyethenyl)-3,5-cyclohexadiene-1,2-diol + NAD+ <=> trans-2,3-Dihydroxycinnamate + NADH + H+ (R06785, EC 1.3.1.87). Catalysed by 2,3-dihydroxy-2,3-dihydrophenylpropionate dehydrogenase: hcaB (ECH74115_3773).
(3) From the substrate of step 1: trans-Cinnamate => trans-3-Hydroxycinnamate. Reaction R06781. No gene is listed for this step.
(4) trans-3-Hydroxycinnamate => trans-2,3-Dihydroxycinnamate. trans-3-Hydroxycinnamate + Oxygen + NADH + H+ <=> trans-2,3-Dihydroxycinnamate + H2O + NAD+ (R06787, EC 1.14.13.127). Catalysed by 3-(3-hydroxy-phenyl)propionate hydroxylase: mhpA (ECH74115_0422).
(5) trans-2,3-Dihydroxycinnamate => 2-Hydroxy-6-ketononatrienedioate. trans-2,3-Dihydroxycinnamate + Oxygen <=> 2-Hydroxy-6-ketononatrienedioate (R06788, EC 1.13.11.16). Catalysed by 2,3-dihydroxyphenylpropionate 1,2-dioxygenase: mhpB (ECH74115_0423).
(6) 2-Hydroxy-6-ketononatrienedioate => 2-Hydroxy-2,4-pentadienoate. 2-Hydroxy-6-ketononatrienedioate + H2O <=> 2-Hydroxy-2,4-pentadienoate + Fumarate (R06789, EC 3.7.1.14). Catalysed by 2-hydroxy-6-oxonona-2,4-dienedioate hydrolase: mhpC (ECH74115_0424).
(7) 2-Hydroxy-2,4-pentadienoate => 4-Hydroxy-2-oxopentanoate. 2-Hydroxy-2,4-pentadienoate + H2O <=> 4-Hydroxy-2-oxopentanoate (R02601, EC 4.2.1.80). Catalysed by 2-keto-4-pentenoate hydratase: mhpD (ECH74115_0425).
(8) 4-Hydroxy-2-oxopentanoate => Acetaldehyde. Acetaldehyde + Pyruvate <=> 4-Hydroxy-2-oxopentanoate (R00750, EC 4.1.3.39). Catalysed by 4-hydroxy 2-oxovalerate aldolase: mhpE (ECH74115_0427).
(9) Acetaldehyde => Acetyl-CoA. Acetaldehyde + CoA + NAD+ <=> Acetyl-CoA + NADH + H+ (R00228, EC 1.2.1.10). Catalysed by acetaldehyde dehydrogenase / alcohol dehydrogenase: adhE (ECH74115_1725); acetaldehyde dehydrogenase: mhpF (ECH74115_0426).

Further reactions:
- 2-Hydroxymuconate <=> gamma-Oxalocrotonate (R03966, EC 5.3.2.6). Catalysed by 4-oxalocrotonate tautomerase: ECH74115_2070.
- 2-Hydroxy-5-methyl-cis,cis-muconate <=> 2-Oxo-5-methyl-cis-muconate (R05389, EC 5.3.2.6). Catalysed by 4-oxalocrotonate tautomerase: ECH74115_2070.
- Succinate + 2-Hydroxy-2,4-pentadienoate => 2-Hydroxy-6-oxonona-2,4-diene-1,9-dioate. 2-Hydroxy-2,4-pentadienoate + Succinate <=> 2-Hydroxy-6-oxonona-2,4-diene-1,9-dioate + H2O (R02603, EC 3.7.1.14). Catalysed by 2-hydroxy-6-oxonona-2,4-dienedioate hydrolase: mhpC.
- Phenol => 4-Hydroxybenzoate. 4-Hydroxybenzoate <=> Phenol + CO2 (R01238, EC 4.1.1.61). Catalysed by vanillate/4-hydroxybenzoate decarboxylase subunit C: kpdC (ECH74115_3989); flavin prenyltransferase: ubiX (ECH74115_3451), kpdB (ECH74115_3990); vanillate/4-hydroxybenzoate decarboxylase subunit D: kpdD (ECH74115_3988).
- 3-(3-Hydroxyphenyl)propanoic acid => 3-(2,3-Dihydroxyphenyl)propanoate. 3-(3-Hydroxyphenyl)propanoic acid + Oxygen + NADH + H+ <=> 3-(2,3-Dihydroxyphenyl)propanoate + H2O + NAD+ (R06786, EC 1.14.13.127). Catalysed by 3-(3-hydroxy-phenyl)propionate hydroxylase: mhpA.
- 3-(2,3-Dihydroxyphenyl)propanoate => 2-Hydroxy-6-oxonona-2,4-diene-1,9-dioate. 3-(2,3-Dihydroxyphenyl)propanoate + Oxygen <=> 2-Hydroxy-6-oxonona-2,4-diene-1,9-dioate (R04376, EC 1.13.11.16). Catalysed by 2,3-dihydroxyphenylpropionate 1,2-dioxygenase: mhpB.
- Phenylpropanoate => cis-3-(Carboxy-ethyl)-3,5-cyclo-hexadiene-1,2-diol. Phenylpropanoate + Oxygen + NADH + H+ <=> cis-3-(Carboxy-ethyl)-3,5-cyclo-hexadiene-1,2-diol + NAD+ (R06782, EC 1.14.12.19). Catalysed by 3-phenylpropionate/trans-cinnamate dioxygenase ferredoxin reductase component: hcaD; 3-phenylpropionate/trans-cinnamate dioxygenase subunit beta: hcaF; 3-phenylpropionate/trans-cinnamate dioxygenase ferredoxin component: hcaC.
- cis-3-(Carboxy-ethyl)-3,5-cyclo-hexadiene-1,2-diol => 3-(2,3-Dihydroxyphenyl)propanoate. cis-3-(Carboxy-ethyl)-3,5-cyclo-hexadiene-1,2-diol + NAD+ <=> 3-(2,3-Dihydroxyphenyl)propanoate + NADH + H+ (R06784, EC 1.3.1.87). Catalysed by 2,3-dihydroxy-2,3-dihydrophenylpropionate dehydrogenase: hcaB.
- 1-Hydroxymethylnaphthalene => 1-Naphthaldehyde. 1-Hydroxymethylnaphthalene + NAD+ <=> 1-Naphthaldehyde + NADH + H+ (R06917, EC 1.1.1.1). Catalysed by S-(hydroxymethyl)glutathione dehydrogenase / alcohol dehydrogenase: adhC (ECH74115_0431); acetaldehyde dehydrogenase / alcohol dehydrogenase: adhE; alcohol dehydrogenase, propanol-preferring: ECH74115_2090; alcohol dehydrogenase: adhB (ECH74115_4960).
- (2-Naphthyl)methanol => 2-Naphthaldehyde. (2-Naphthyl)methanol + NAD+ <=> 2-Naphthaldehyde + NADH + H+ (R06927, EC 1.1.1.1). Catalysed by S-(hydroxymethyl)glutathione dehydrogenase / alcohol dehydrogenase: adhC; acetaldehyde dehydrogenase / alcohol dehydrogenase: adhE; alcohol dehydrogenase, propanol-preferring: ECH74115_2090; alcohol dehydrogenase: adhB.

Modules complete in this genome:
- Trans-cinnamate degradation, trans-cinnamate => acetyl-CoA (M00545)
